One subsystem of . (ModelSEED/MicrobiomeNotebooks), a genome-scale metabolic model of an organism or community that the file does not name: 5 reactions and 5 genes.
The model file names no subsystems; reactions are grouped by the subsystem or pathway that their identifiers have in BiGG, VMH, KEGG or MetaCyc, so a group may be only a fragment of its pathway.

reaction | equation | compartment | EC | gene rule | PMID
(S)-3-Hydroxybutanoyl-CoA:NADP+ oxidoreductase | NADPH + H+ + Acetoacetyl-CoA => NADP + (S)-3-Hydroxybutyryl-CoA | cytosol | 1.1.1.157 | BGDBBA_08695 | -
4-Carboxymuconolactone carboxy-lyase | H+ + 4-Carboxymuconolactone => CO2 + 3-oxoadipate-enol-lactone | cytosol | 4.1.1.44 | BGDBBA_04680 or BGDBBA_04685 or BGDBBA_04690 or BGDBBA_04695 | -
dicarboxylate 3oxoacyl-coa thiolase (c7:0) | Acetyl-CoA + Glutaryl-CoA => CoA + 3-Ketopimelyl-CoA | cytosol | 2.3.1.- | - | -
3-hydroxypimeloyl-CoA:NAD+ oxidoreductase | 3-Ketopimelyl-CoA + NADH + H+ => 3-Hydroxypimelyl-CoA + NAD | cytosol | 1.1.1.259 | - | -
dicarboxylate enoyl-coa hydratase (c7:0) | 3-Hydroxypimelyl-CoA => H2O + 6-Carboxyhex-2-enoyl-CoA | cytosol | 4.2.1.- | - | -

Genes: BGDBBA_08695, BGDBBA_04680, BGDBBA_04685, BGDBBA_04690, BGDBBA_04695

Subsystem: Benzoate degradation